One subsystem of I46 (AGStecher/OMM12-Resource), a genome-scale metabolic model of [Clostridium] innocuum: 3 reactions and 1 gene.

reaction | equation | compartment | EC | gene rule | PMID
hydrogen-peroxide:hydrogen-peroxide oxidoreductase | 2 H2O2 → 2 H2O + O2 | cytosol | 1.11.1.6, 1.11.1.21 | QQR25908_1 | -
methanol:hydrogen-peroxide oxidoreductase | H2O2 + Methanol → 2 H2O + Formaldehyde | cytosol | 1.11.1.6, 1.11.1.21 | QQR25908_1 | -
Hydorogen-peroxide:hydrogen-peroxide oxidoreductase | 4 O2 + 2 3-Hydroxyanthranilate → 2 H+ + 2 H2O2 + Cinnavalininate + 2 O2- | cytosol | 1.11.1.6, 1.11.1.21 | QQR25908_1 | -

Subsystem: superoxide radicals degradation